SRR9220114.asm1 (Gibbons-Lab/2021_microbiome_course_data): Secondary transporters
Organism: an organism or community that the file does not name
7 reactions and 10 genes.
The model file names no subsystems; reactions are grouped by the subsystem or pathway that their identifiers have in BiGG, VMH, KEGG or MetaCyc, so a group may be only a fragment of its pathway.

- Calcium [cytosol] + Sodium [extracellular space] <=> Calcium [extracellular space] + Sodium [cytosol]. CAt6, encoded by k141_91_27.
- 2-Dehydro-3-deoxy-D-gluconate [extracellular space] + H+ [extracellular space] => 2-Dehydro-3-deoxy-D-gluconate [cytosol] + H+ [cytosol]. 2-dehydro-3-deoxy-D-gluconate transport via proton symport, reversible, encoded by k141_4_11.
- H+ [extracellular space] + Sodium [extracellular space] => H+ [cytosol] + Sodium [cytosol]. NAt6, encoded by k141_152_9 or k141_22_25.
- H+ [extracellular space] + D-Sorbitol [extracellular space] => H+ [cytosol] + D-Sorbitol [cytosol]. D sorbitol transport in via proton symport, encoded by k141_168_2.
- Uracil [extracellular space] + Xanthine [extracellular space] => Uracil [cytosol] + Xanthine [cytosol]. XANt3, encoded by k141_24_33.
- L-Aspartate [extracellular space] + Sodium [extracellular space] => L-Aspartate [cytosol] + Sodium [cytosol]. Major Facilitator(MFS) TCDB:2.A.18.6.3, encoded by k141_140_89 or k141_318_12 or k141_42_37.
- Sodium [extracellular space] + Phosphate [extracellular space] => Sodium [cytosol] + Phosphate [cytosol]. Major Facilitator(MFS) TCDB:2.A.1.14.6, encoded by k141_103_9.

Genes: k141_91_27, k141_4_11, k141_152_9, k141_22_25, k141_168_2, k141_24_33, k141_140_89, k141_318_12, k141_42_37, k141_103_9